One subsystem of Lactobacillus fabifermentans DSM 21115 (Tjmoutinho/Lactobacillus), a genome-scale metabolic model of Lactiplantibacillus fabifermentans DSM 21115: 7 reactions and 5 genes.
The model file names no subsystems; reactions are grouped by the subsystem or pathway that their identifiers have in BiGG, VMH, KEGG or MetaCyc, so a group may be only a fragment of its pathway.

- ATP + L-Lysine + UDP-N-acetylmuramoyl-L-alanyl-D-glutamate <-> ADP + Phosphate + H+ + UDP-N-acetylmuramoyl-L-alanyl-D-glutamyl-L-lysine in the cytosol. UDP-N-acetylmuramoyl-L-alanyl-D-glutamate:L-lysine gamma-ligase (ADP-forming) (EC 6.3.2.7), encoded by 1578_._21_._peg_._2064.
- H2O + Bactoprenyl diphosphate -> Phosphate + 2 H+ + Undecaprenylphosphate in the cytosol. Undecaprenyl-diphosphate phosphohydrolase (EC 3.6.1.27), encoded by 1578_._21_._peg_._2250.
- Undecaprenylphosphate + UDPMurAc(oyl-L-Ala-D-gamma-Glu-L-Lys-D-Ala-D-Ala) <-> UMP + MurAc(oyl-L-Ala-D-gamma-Glu-L-Lys-D-Ala-D-Ala)-diphospho- undecaprenol in the cytosol. UDPMurAc(oyl-L-Ala-D-gamma-Glu-L-Lys-D-Ala-D-Ala):undecaprenyl-phosphate phospho-N-acetylmuramoyl-pentapeptide-transferase (EC 2.7.8.13), encoded by 1578_._21_._peg_._1505.
- Undecaprenylphosphate + UDP-N-acetylmuramoyl-L-alanyl-D-glutamyl-6-carboxy-L-lysyl-D-alanyl- D-alanine <-> UMP + Undecaprenyl-diphospho-N-acetylmuramoyl-L-alanyl-D-glutamyl-meso-2-6-diaminopimeloyl-D-alanyl-D-alanine in the cytosol. UDP-N-acetylmuramoyl-L-alanyl-gamma-D-glutamyl-meso-2,6-diaminopimeloyl-D-alanyl-D-alanine:undecaprenyl-phosphate phospho-N-acetylmuramoyl-pentapeptide-transferase (EC 2.7.8.13), encoded by 1578_._21_._peg_._1505.
- UDP-N-acetylglucosamine + Undecaprenyl-diphospho-N-acetylmuramoyl-L-alanyl-D-glutamyl-meso-2-6-diaminopimeloyl-D-alanyl-D-alanine <-> UDP + Undecaprenyl-diphospho-N-acetylmuramoyl--N-acetylglucosamine-L-ala-D-glu-meso-2-6-diaminopimeloyl-D-ala-D-ala in the cytosol. UDP-N-acetyl-D-glucosamine:undecaprenyl-diphospho-N-acetylmuramoyl-L-alanyl-gamma-D-glutamyl-meso-2,6-diaminopimeloyl-D-alanyl-D-alanine 4-beta-N-acetylglucosaminlytransferase (EC 2.4.1.227), encoded by 1578_._21_._peg_._1503.
- UDP-N-acetylglucosamine + MurAc(oyl-L-Ala-D-gamma-Glu-L-Lys-D-Ala-D-Ala)-diphospho- undecaprenol <-> UDP + Undecaprenyl-diphospho-N-acetylmuramoyl-(N-acetylglucosamine)-L-alanyl-gamma-D-glutamyl-L-lysyl-D-alanyl-D-alanine in the cytosol. UDP-N-acetyl-D-glucosamine:N-acetyl-alpha-D-muramyl(oyl-L-Ala-gamma-D-Glu-L-Lys-D-Ala-D-Ala)-diphosphoundecaprenol 4-beta-N-acetylglucosaminlytransferase (EC 2.4.1.227), encoded by 1578_._21_._peg_._1503.
- ATP + NH3 + Undecaprenyl-diphospho-N-acetylmuramoyl-(N-acetylglucosamine)-L-alanyl-gamma-D-glutamyl-L-lysyl-D-alanyl-D-alanine -> ADP + Phosphate + H+ + Undecaprenyl-diphospho-N-acetylmuramoyl-(N-acetylglucosamine)-L-alanyl-D-isoglutaminyl-L-lysyl-D-alanyl-D-alanine in the cytosol. Undecaprenyl-diphospho-N-acetylmuramoyl-(N-acetylglucosamine)-L-alanyl-gamma-D-glutamyl-L-lysyl-D-alanyl-D-alanine:ammonia ligase (ADP-forming) (EC 6.3.5.-), encoded by 1578_._21_._peg_._2073.

Genes: 1578_._21_._peg_._1503, 1578_._21_._peg_._1505, 1578_._21_._peg_._2064, 1578_._21_._peg_._2073, 1578_._21_._peg_._2250

Subsystem: Peptidoglycan biosynthesis